One subsystem of 2862_or_mb1_mdr_rdr_dp_mb2_lib_bz_fix (JorgeAEP/JorgeEspejel_MasterThesis), a genome-scale metabolic model of an organism or community that the file does not name: 130 reactions and 14 genes.
The model file names no subsystems; reactions are grouped by the subsystem or pathway that their identifiers have in BiGG, VMH, KEGG or MetaCyc, so a group may be only a fragment of its pathway.

reaction | equation | compartment | EC | gene rule | PMID
Acyl CoA dehydrogenase  acyl CoA dehydrogenase  oleicyl CoA   C181d9 | FAD + Octadecenoyl-CoA (n-C18:1CoA) ⇌ FADH2 + Trans cis octadeca 2 9 dienoyl CoA | cytosol | - | KJDHPH_04246 | -
3 hydroxyacyl CoA dehydratase  3 hydroxy  9Z  octadecenyl CoA | S 3 hydroxy 9Z octadecenyl CoA ⇌ H2O + Trans cis octadeca 2 9 dienoyl CoA | cytosol | - | KJDHPH_01529 | -
3 hydroxyacyl CoA dehydratase  3 hydroxy  11Z  octadecenyl CoA | 3 hydroxy 11Z octadecenyl CoA ⇌ H2O + Trans cis octadeca 2 11 dienoyl CoA | cytosol | - | KJDHPH_01529 | -
Acyl CoA dehydrogenase  vaccenyl CoA | FAD + Vaccenyl coenzyme A ⇌ FADH2 + Trans cis octadeca 2 11 dienoyl CoA | cytosol | - | KJDHPH_04246 | -
3 hydroxyacyl CoA dehydratase  3 hydroxy  9Z  hexadecenyl CoA | S 3 hydroxy 9Z hexadecenyl CoA ⇌ H2O + (E)-hexadec-2-enoyl-CoA | cytosol | - | KJDHPH_01529 | -
Acyl CoA dehydrogenase  cis hexadec 9 enoyl CoA | FAD + Hexadecenoyl-CoA (n-C16:1CoA) ⇌ FADH2 + (E)-hexadec-2-enoyl-CoA | cytosol | - | KJDHPH_04246 | -
3 hydroxyacyl CoA dehydratase  3 hydroxy  7Z  tetradecenyl CoA | S 3 hydroxy 7Z tetradecenyl CoA ⇌ H2O + Trans cis tetradeca 2 7 dienoyl CoA | cytosol | - | KJDHPH_01529 | -
Acyl CoA dehydrogenase  cis tetradec 7 enoyl CoA | FAD + Tetradecenoyl-CoA (n-C14:1CoA) ⇌ FADH2 + Trans cis tetradeca 2 7 dienoyl CoA | cytosol | - | KJDHPH_04246 | -
3 hydroxyacyl CoA dehydratase  3 hydroxy  5Z  dodedecenyl CoA | S 3 hydroxy 5Z dodedecenyl CoA ⇌ Trans cis dodedeca 2 5 dienoyl CoA + H2O | cytosol | - | KJDHPH_01529 | -
Acyl CoA dehydrogenase  cis dodedec 5 enoyl CoA  C121d5 | FAD + Cis dodedec 5 enoyl CoA ⇌ FADH2 + Trans cis dodedeca 2 5 dienoyl CoA | cytosol | - | KJDHPH_04246 | -
3 hydroxyacyl CoA dehydratase  3 hydroxy  7Z  hexadecenyl CoA | S 3 hydroxy 7Z hexadecenyl CoA ⇌ H2O + Trans cis hexadeca 2 7 dienoyl CoA | cytosol | - | KJDHPH_01529 | -
Acyl CoA dehydrogenase  cis hexadec 7 enoyl CoA | FAD + Cis hexadec 7 enoyl CoA ⇌ FADH2 + Trans cis hexadeca 2 7 dienoyl CoA | cytosol | - | KJDHPH_04246 | -
3 hydroxyacyl CoA dehydratase  3 hydroxy  5Z  tetradecenyl CoA | 3-hydroxy-(5Z)-dodecenoyl-CoA ⇌ H2O + Trans cis tetradeca 2 5 dienoyl CoA | cytosol | - | KJDHPH_01529 | -
Acyl CoA dehydrogenase  cis tetradec 5 enoyl CoA | FAD + Cis tetradec 5 enoyl CoATetradecenoyl CoA n C141d5CoA ⇌ FADH2 + Trans cis tetradeca 2 5 dienoyl CoA | cytosol | - | KJDHPH_04246 | -
3 hydroxyacyl CoA dehydratase  3 hydroxy  6Z  octadecenyl CoA | S 3 hydroxy 6Z octadecenyl CoA ⇌ H2O + Trans cis octadeca 2 6 dienoyl CoA | cytosol | - | KJDHPH_01529 | -
Acyl CoA dehydrogenase  petroselenyl CoA | FAD + Petroselenic coenzyme A ⇌ FADH2 + Trans cis octadeca 2 6 dienoyl CoA | cytosol | - | KJDHPH_04246 | -
3 hydroxyacyl CoA dehydratase  3 hydroxy  4Z  hexadecenyl CoA | S 3 hydroxy 4Z hexadecenyl CoA ⇌ H2O + Trans cis hexadeca 2 4 dienoyl CoA | cytosol | - | KJDHPH_01529 | -
Acyl CoA dehydrogenase  cis hexadec 4 enoyl CoA | FAD + Cis hexadec 4 enoyl CoA ⇌ FADH2 + Trans cis hexadeca 2 4 dienoyl CoA | cytosol | - | KJDHPH_04246 | -
3 hydroxyacyl CoA dehydratase  3 hydroxy  9Z 12Z  octadec dienyl CoA | S 3 hydroxy 9Z 12Z octadecedienyl CoA ⇌ H2O + Trans cis cis octadeca 2 9 12 trienoyl CoA | cytosol | - | KJDHPH_01529 | -
Acyl CoA dehydrogenase  linoleic coenzyme A | FAD + Linoleic coenzyme A ⇌ FADH2 + Trans cis cis octadeca 2 9 12 trienoyl CoA | cytosol | - | KJDHPH_04246 | -
3 hydroxyacyl CoA dehydratase  3 hydroxy  7Z 10Z  hexadec dienyl CoA | 3-hydroxy-(7Z,10Z)-hexadecadienoyl-CoA ⇌ H2O + Trans cis cis hexadeca 2 7 10 trienoyl CoA | cytosol | - | KJDHPH_01529 | -
Acyl CoA dehydrogenase  cis cis hexadec 7 10 dienoyl CoA | FAD + Cis cis hexadec 7 10 dienoyl CoA ⇌ FADH2 + Trans cis cis hexadeca 2 7 10 trienoyl CoA | cytosol | - | KJDHPH_04246 | -
3 hydroxyacyl CoA dehydratase  3 hydroxy  5Z 8Z  tetradec dienyl CoA | S 3 hydroxy 5Z 8Z tetradecedienyl CoA ⇌ H2O + Trans cis cis tetradec 2 5 8 trienoyl CoA | cytosol | - | KJDHPH_01529 | -
Acyl CoA dehydrogenase  cis cis tetradec 5 8 dienoyl CoA | FAD + Cis cis tetradec 5 8 dienoyl CoA ⇌ FADH2 + Trans cis cis tetradec 2 5 8 trienoyl CoA | cytosol | - | KJDHPH_04246 | -
3 hydroxyacyl CoA dehydratase  3 hydroxy  6Z  dodedecenyl CoA | S 3 hydroxy 6Z dodedecenyl CoA ⇌ Trans cis dodedec 2 6 dienoyl CoA + H2O | cytosol | - | KJDHPH_01529 | -
3 hydroxyacyl CoA dehydratase  3 hydroxy  4Z  decenyl CoA | 3 Hydroxy 4Z decenoyl CoA ⇌ 2 trans 4 cis decadienoyl CoA + H2O | cytosol | - | KJDHPH_01529 | -
2 4 dienoyl CoA reductase | 2 trans 4 cis decadienoyl CoA + H+ + NADPH → Trans-Dec-2-enoyl-CoA + NADP+ | cytosol | - | KJDHPH_00597 | -
Acyl CoA dehydrogenase  4 cis decenoyl CoA | FAD + 4 cis decenoyl CoA ⇌ FADH2 + 2 trans 4 cis decadienoyl CoA | cytosol | - | KJDHPH_04246 | -
Fatty acid  CoA ligase  tetradecenoate | ATP + CoA + Tetradecenoate (n-C14:1) → AMP + Diphosphate + Tetradecenoyl-CoA (n-C14:1CoA) | cytosol | 6.2.1.3 | KJDHPH_00251 or KJDHPH_03500 | -
Fatty acid CoA ligase  octadecenoate transport via vectoral Co A coupling | ATP [cytosol] + CoA [cytosol] + H+ [periplasm] + Vaccenic acid [periplasm] → AMP [cytosol] + H+ [cytosol] + Diphosphate [cytosol] + Vaccenyl coenzyme A [cytosol] | several | - | KJDHPH_00251 or KJDHPH_01951 or KJDHPH_03500 | -
Palmitoyl Coenzyme A Hydrolase | H2O + Vaccenyl coenzyme A → CoA + H+ + Vaccenic acid | cytosol | - | - | -
Fatty acid CoA ligase  petroselenic acid transport via vectoral Co A coupling | ATP [cytosol] + CoA [cytosol] + H+ [periplasm] + Petroselaidic acid [periplasm] → AMP [cytosol] + H+ [cytosol] + Diphosphate [cytosol] + Petroselenic coenzyme A [cytosol] | several | - | KJDHPH_00251 or KJDHPH_01951 or KJDHPH_03500 | -
Fatty acid CoA ligase  linoleic acid transport via vectoral Co A coupling | ATP [cytosol] + CoA [cytosol] + H+ [periplasm] + Linoleic acid (all cis C18:2) n-6 [periplasm] → AMP [cytosol] + H+ [cytosol] + Linoleic coenzyme A [cytosol] + Diphosphate [cytosol] | several | - | KJDHPH_00251 or KJDHPH_01951 or KJDHPH_03500 | -
Linoleoyl-CoA hydrolase (18:2(9Z,12Z)) | H2O + Linoleic coenzyme A → CoA + H+ + Linoleic acid (all cis C18:2) n-6 | cytosol | 3.1.2.2 | - | -
Fatty acid  CoA ligase  pentanoate | ATP + CoA + Pentanoate → AMP + Diphosphate + Pentanoyl-CoA | cytosol | - | KJDHPH_00251 or KJDHPH_03500 | -
Fatty acid  CoA ligase  hexanoate | ATP + CoA + Hexanoate (n-C6:0) → AMP + Hexanoyl-CoA (n-C6:0CoA) + Diphosphate | cytosol | - | KJDHPH_00251 or KJDHPH_03500 | -
Fatty acid  CoA ligase  heptanoate transport via vectoral Co A coupling | ATP [cytosol] + CoA [cytosol] + H+ [periplasm] + Heptanoate [periplasm] → AMP [cytosol] + H+ [cytosol] + Heptanoyl-COA [cytosol] + Diphosphate [cytosol] | several | - | KJDHPH_00251 or KJDHPH_01951 or KJDHPH_03500 | -
Acyl CoA dehydrogenase  heptanoyl CoA | FAD + Heptanoyl-COA ⇌ FADH2 + Hep 2 enoyl CoA | cytosol | - | KJDHPH_04246 | -
3 hydroxyacyl CoA dehydratase  3 hydroxyheptanoyl CoA | H2O + Hep 2 enoyl CoA ⇌ 3 Hydroxyheptanoyl CoA | cytosol | - | KJDHPH_01529 | -
3 hydroxyacyl CoA dehydrogenase   3 oxoheptaryl CoA | 3 Hydroxyheptanoyl CoA + NAD+ → 3 oxoheptanoyl CoA + H+ + NADH | cytosol | - | KJDHPH_02252 | -
Acetyl CoA C acyltransferase  3 oxoheptaryl CoA | 3 oxoheptanoyl CoA + CoA → Acetyl-CoA + Pentanoyl-CoA | cytosol | - | KJDHPH_01392 | -
Fatty acid synthase  n C80   lumped reaction | Acetyl-CoA + 8 H+ + 3 Malonyl CoA + 6 NADPH → 3 CO2 + 4 CoA + 2 H2O + 6 NADP+ + Octanoate (n-C8:0) | cytosol | 2.3.1.85 | KJDHPH_02094 or KJDHPH_05301 | -
Fatty acid synthase  n C100 | 3 H+ + Malonyl CoA + 2 NADPH + Octanoate (n-C8:0) → CO2 + CoA + Decanoate (n-C10:0) + H2O + 2 NADP+ | cytosol | 2.3.1.85 | KJDHPH_02094 or KJDHPH_05301 | -
Fatty acid synthase  n C120 | Decanoate (n-C10:0) + 3 H+ + Malonyl CoA + 2 NADPH → CO2 + CoA + Dodecanoate (n-C12:0) + H2O + 2 NADP+ | cytosol | 2.3.1.85 | KJDHPH_02094 or KJDHPH_05301 | -
Fatty acid synthase  n C140 | Dodecanoate (n-C12:0) + 3 H+ + Malonyl CoA + 2 NADPH → CO2 + CoA + H2O + 2 NADP+ + Tetradecanoate (n-C14:0) | cytosol | 2.3.1.85 | KJDHPH_02094 or KJDHPH_05301 | -
Fatty acid synthase  n C160 | 3 H+ + Malonyl CoA + 2 NADPH + Tetradecanoate (n-C14:0) → CO2 + CoA + H2O + Hexadecanoate (n-C16:0) + 2 NADP+ | cytosol | 2.3.1.85 | KJDHPH_02094 or KJDHPH_05301 | -
Fatty acid synthase  n C180 | 3 H+ + Hexadecanoate (n-C16:0) + Malonyl CoA + 2 NADPH → CO2 + CoA + H2O + 2 NADP+ + Octadecanoate (n-C18:0) | cytosol | 2.3.1.85 | KJDHPH_02094 or KJDHPH_05301 | -
Fatty acid synthase  n C181 | 4 H+ + Hexadecanoate (n-C16:0) + Malonyl CoA + 3 NADPH + O2 → CO2 + CoA + 3 H2O + 3 NADP+ + Octadecenoate (n-C18:1) | cytosol | - | KJDHPH_02094 | -
Fatty acid synthase  n C161 | 4 H+ + Malonyl CoA + 3 NADPH + O2 + Tetradecanoate (n-C14:0) → CO2 + CoA + 3 H2O + Hexadecenoate (n-C16:1) + 3 NADP+ | cytosol | - | KJDHPH_02094 | -
Long-Chain-Fatty-Acid Coenzyme A Ligase | ATP + CoA + Dodecanoate (n-C12:0) → AMP + Dodecanoyl-CoA (n-C12:0CoA) + Diphosphate | cytosol | - | KJDHPH_00251 or KJDHPH_03500 | -
Fatty acid CoA thioesterase  heptanoate | H2O + Heptanoyl-COA → CoA + H+ + Heptanoate | cytosol | - | - | -
Acyl-CoA synthetase (7:0) | ATP + CoA + Heptanoate → AMP + Heptanoyl-COA + Diphosphate | cytosol | - | KJDHPH_00251 or KJDHPH_00429 or KJDHPH_03500 | -
Fatty acid  CoA ligase  nonanoic acid transport via vectoral Co A coupling | ATP [cytosol] + CoA [cytosol] + H+ [periplasm] + Nonanoate [periplasm] → AMP [cytosol] + H+ [cytosol] + Nonanoyl CoA [cytosol] + Diphosphate [cytosol] | several | - | KJDHPH_00251 or KJDHPH_01951 or KJDHPH_03500 | -
Acyl CoA dehydrogenase  nonanoyl CoA | FAD + Nonanoyl CoA ⇌ FADH2 + Nona 2 enoyl CoA | cytosol | - | KJDHPH_04246 | -
3 hydroxyacyl CoA dehydratase  3 hydroxynonanoyl CoA | H2O + Nona 2 enoyl CoA ⇌ 3 Hydroxynonanoyl CoA | cytosol | - | KJDHPH_01529 | -
3 hydroxyacyl CoA dehydrogenase  3 oxononaryl CoA | 3 Hydroxynonanoyl CoA + NAD+ → 3 Oxononanoyl CoA + H+ + NADH | cytosol | - | KJDHPH_02252 | -
Acetyl CoA C acyltransferase  3 oxononaryl CoA | 3 Oxononanoyl CoA + CoA → Acetyl-CoA + Heptanoyl-COA | cytosol | - | KJDHPH_01392 | -
Fatty acid CoA thioesterase  nonanoate | H2O + Nonanoyl CoA → CoA + H+ + Nonanoate | cytosol | - | - | -
Fatty acid  CoA ligase  nonanoic acid | ATP + CoA + Nonanoate → AMP + Nonanoyl CoA + Diphosphate | cytosol | - | KJDHPH_00251 or KJDHPH_03500 | -
Fatty acid  CoA ligase  Phenyl decanoate transport via vectoral Co A coupling | ATP [cytosol] + CoA [cytosol] + H+ [periplasm] + 10 Phenyldecanoic acid [periplasm] → AMP [cytosol] + H+ [cytosol] + Phenyl Decanoyl CoA Phe C100CoA [cytosol] + Diphosphate [cytosol] | several | - | KJDHPH_00251 or KJDHPH_01951 or KJDHPH_03500 | -
Acyl CoA dehydrogenase  Phenyldecanoyl CoA | FAD + Phenyl Decanoyl CoA Phe C100CoA ⇌ FADH2 + Phenyl deca 2 enoyl CoA | cytosol | - | KJDHPH_01720 or KJDHPH_04246 | -
3 hydroxyacyl CoA dehydratase  3 hydroxyphenyldecanoyl CoA | H2O + Phenyl deca 2 enoyl CoA ⇌ 3 Hydroxyphenyldecanoyl CoA | cytosol | - | KJDHPH_01529 | -
3 hydroxyacyl CoA dehydrogenase  3 oxophenydecanoyl CoA | 3 Hydroxyphenyldecanoyl CoA + NAD+ → 3 Oxophenyldecanoyl CoA + H+ + NADH | cytosol | - | - | -
Fatty acid  CoA ligase  Phenyl pentanoate transport via vectoral Co A coupling | ATP [cytosol] + CoA [cytosol] + H+ [periplasm] + 5 phenylvaleric acid [periplasm] → AMP [cytosol] + H+ [cytosol] + Diphosphate [cytosol] + Phenyl Pentanoyl CoA Phe C50CoA [cytosol] | several | - | KJDHPH_00251 or KJDHPH_01951 or KJDHPH_03500 | -
Acyl CoA dehydrogenase  Phenylpentanoyl CoA | FAD + Phenyl Pentanoyl CoA Phe C50CoA ⇌ FADH2 + Phenyl pent 2 enoyl CoA | cytosol | - | KJDHPH_01720 or KJDHPH_04246 | -
3 hydroxyacyl CoA dehydratase  3 hydroxyphenylpentanoyl CoA | H2O + Phenyl pent 2 enoyl CoA ⇌ 3 Hydroxyphenylpentanoyl CoA | cytosol | - | KJDHPH_01529 | -
3 hydroxyacyl CoA dehydrogenase  3 oxophenypentanoyl CoA | 3 Hydroxyphenylpentanoyl CoA + NAD+ → 3 Oxophenylpentanoyl CoA + H+ + NADH | cytosol | - | - | -
Acetyl CoA C acyltransferase  3 oxophenylpentaoyl CoA | 3 Oxophenylpentanoyl CoA + CoA → Acetyl-CoA + 3 Phenyl propionyl CoA Phe C30 CoA | cytosol | - | - | -
Acyl CoA dehydrogenase  Phenylpropionyl CoA | FAD + 3 Phenyl propionyl CoA Phe C30 CoA ⇌ FADH2 + Cinnamoyl CoA | cytosol | - | KJDHPH_01720 or KJDHPH_04246 | -
Cinnamoyl CoA Hydrolase | Cinnamoyl CoA + H2O → Trans-Cinnamate + CoA + H+ | cytosol | - | - | -
Fatty acid  CoA ligase  Phenyl hexanoate transport via vectoral Co A coupling | ATP [cytosol] + CoA [cytosol] + H+ [periplasm] + 6 Phenylhexanoic acid [periplasm] → AMP [cytosol] + H+ [cytosol] + Phenyl Hexanoyl CoA Phe C160CoA [cytosol] + Diphosphate [cytosol] | several | - | KJDHPH_00251 or KJDHPH_01951 or KJDHPH_03500 | -
Acyl CoA dehydrogenase  Phenylhexanoyl CoA | FAD + Phenyl Hexanoyl CoA Phe C160CoA ⇌ FADH2 + Phenyl hexa 2 enoyl CoA | cytosol | - | KJDHPH_01720 or KJDHPH_04246 | -
3 hydroxyacyl CoA dehydratase  3 hydroxyphenylhexanoyl CoA | H2O + Phenyl hexa 2 enoyl CoA ⇌ 3 Hydroxyphenylhexanoyl CoA | cytosol | - | KJDHPH_01529 | -
3 hydroxyacyl CoA dehydrogenase  3 oxophenyhexanoyl CoA | 3 Hydroxyphenylhexanoyl CoA + NAD+ → 3 Oxophenylhexanoyl CoA + H+ + NADH | cytosol | - | - | -
Acetyl CoA C acyltransferase  3 oxophenylhexanoyl CoA | 3 Oxophenylhexanoyl CoA + CoA → Acetyl-CoA + 4 Phenyl butyryl CoA Phe C4CoA | cytosol | - | - | -
Acyl CoA dehydrogenase  Phenylbutyryl CoA | FAD + 4 Phenyl butyryl CoA Phe C4CoA ⇌ FADH2 + 4 Phenyl but 2 enoyl CoA | cytosol | - | KJDHPH_01720 or KJDHPH_04246 | -
3 hydroxyacyl CoA dehydratase  3 hydroxyphenylbutyryl CoA | H2O + 4 Phenyl but 2 enoyl CoA ⇌ 3 Hydroxyphenylbutanoyl CoA | cytosol | - | KJDHPH_01529 | -
3 hydroxyacyl CoA dehydrogenase  3 oxophenybutyryl CoA | 3 Hydroxyphenylbutanoyl CoA + NAD+ → 3 Oxophenylbutanoyl CoA + H+ + NADH | cytosol | - | - | -
Acetyl CoA C acyltransferase  3 oxophenylbutyryl CoA | 3 Oxophenylbutanoyl CoA + CoA → Acetyl-CoA + Phenylacetyl-CoA | cytosol | - | - | -
Fatty acid  CoA ligase  Phenyl heptanoate transport via vectoral Co A coupling | ATP [cytosol] + CoA [cytosol] + H+ [periplasm] + 7 Phenylheptanoic acid [periplasm] → AMP [cytosol] + H+ [cytosol] + Phenyl Heptanoyl CoA Phe C70CoA [cytosol] + Diphosphate [cytosol] | several | - | KJDHPH_00251 or KJDHPH_01951 or KJDHPH_03500 | -
Acyl CoA dehydrogenase  Phenylheptanoyl CoA | FAD + Phenyl Heptanoyl CoA Phe C70CoA ⇌ FADH2 + Phenyl hepta 2 enoyl CoA | cytosol | - | KJDHPH_01720 or KJDHPH_04246 | -
3 hydroxyacyl CoA dehydratase  3 hydroxyphenylheptanoyl CoA | H2O + Phenyl hepta 2 enoyl CoA ⇌ 3 Hydroxyphenylheptanoyl CoA | cytosol | - | KJDHPH_01529 | -
3 hydroxyacyl CoA dehydrogenase  3 oxophenyheptanoyl CoA | 3 Hydroxyphenylheptanoyl CoA + NAD+ → 3 Oxophenylheptanoyl CoA + H+ + NADH | cytosol | - | - | -
Fatty acid  CoA ligase  Phenyl octanoate transport via vectoral Co A coupling | ATP [cytosol] + CoA [cytosol] + H+ [periplasm] + 8 Phenyloctanoic acid [periplasm] → AMP [cytosol] + H+ [cytosol] + Phenyl Octanoyl CoA Phe C80CoA [cytosol] + Diphosphate [cytosol] | several | - | KJDHPH_00251 or KJDHPH_01951 or KJDHPH_03500 | -
Acyl CoA dehydrogenase  Phenyloctanoyl CoA | FAD + Phenyl Octanoyl CoA Phe C80CoA ⇌ FADH2 + Phenyl octa 2 enoyl CoA | cytosol | - | KJDHPH_01720 or KJDHPH_04246 | -
3 hydroxyacyl CoA dehydratase  3 hydroxyphenyloctanoyl CoA | H2O + Phenyl octa 2 enoyl CoA ⇌ 3 Hydroxyphenyloctanoyl CoA | cytosol | - | KJDHPH_01529 | -
3 hydroxyacyl CoA dehydrogenase  3 oxophenyoctanoyl CoA | 3 Hydroxyphenyloctanoyl CoA + NAD+ → 3 Oxophenyloctanoyl CoA + H+ + NADH | cytosol | - | - | -
Fatty acid  CoA ligase  Phenyl nonanoate transport via vectoral Co A coupling | ATP [cytosol] + CoA [cytosol] + H+ [periplasm] + 9 Phenylnonanoic acid [periplasm] → AMP [cytosol] + H+ [cytosol] + Phenyl nonanoyl CoA Phe C90CoA [cytosol] + Diphosphate [cytosol] | several | - | KJDHPH_00251 or KJDHPH_01951 or KJDHPH_03500 | -
Acyl CoA dehydrogenase  Phenylnonanoyl CoA | FAD + Phenyl nonanoyl CoA Phe C90CoA ⇌ FADH2 + Phenyl nona 2 enoyl CoA | cytosol | - | KJDHPH_01720 or KJDHPH_04246 | -
3 hydroxyacyl CoA dehydratase  3 hydroxyphenylnonanoyl CoA | H2O + Phenyl nona 2 enoyl CoA ⇌ 3 Hydroxyphenylnonanoyl CoA | cytosol | - | KJDHPH_01529 | -
3 hydroxyacyl CoA dehydrogenase  3 oxophenynonanoyl CoA | 3 Hydroxyphenylnonanoyl CoA + NAD+ → 3 Oxophenylnonanoyl CoA + H+ + NADH | cytosol | - | - | -
Fatty acid  CoA ligase  6 acetylthiohexanoate transport via vectoral Co A coupling | 6 acetylthiohexanoic acid [periplasm] + ATP [cytosol] + CoA [cytosol] + H+ [periplasm] → 6 Acetylthiohexanoyl CoA [cytosol] + AMP [cytosol] + H+ [cytosol] + Diphosphate [cytosol] | several | - | KJDHPH_00251 or KJDHPH_01951 or KJDHPH_03500 | -
Acyl CoA dehydrogenase  6 acetylthiohexanoyl CoA | FAD + 6 Acetylthiohexanoyl CoA ⇌ FADH2 + 6 acetylthiohex 2 enoyl CoA | cytosol | - | KJDHPH_04246 | -
3 hydroxyacyl CoA dehydratase  3 hydroxy 6 acetylthiohexanoyl CoA | 6 acetylthiohex 2 enoyl CoA + H2O ⇌ 3 Hydroxy 6 acetylthiohexanoyl CoA | cytosol | - | KJDHPH_01529 | -
3 hydroxyacyl CoA dehydrogenase  3 oxo 6acetylthiohexanoyl CoA | 3 Hydroxy 6 acetylthiohexanoyl CoA + NAD+ → 3 Oxo 6 acetylthiohexanoyl CoA + H+ + NADH | cytosol | - | KJDHPH_02252 | -
Acetyl CoA C acyltransferase  3 oxo 6 acetylthiohexanoyl CoA | 3 Oxo 6 acetylthiohexanoyl CoA + CoA → 4 Acetylthiobutanoyl CoA + Acetyl-CoA | cytosol | - | KJDHPH_01392 | -
Acyl CoA dehydrogenase  4 acetylthiobutanoyl CoA | FAD + 4 Acetylthiobutanoyl CoA ⇌ FADH2 + 4 acetylthiobut 2 enoyl CoA | cytosol | - | KJDHPH_04246 | -
3 hydroxyacyl CoA dehydratase  3 hydroxy 4 acetylthiobutanoyl CoA | 4 acetylthiobut 2 enoyl CoA + H2O ⇌ 3 Hydroxy 4 acetylthiobutanyl CoA | cytosol | - | KJDHPH_01529 | -
3 hydroxyacyl CoA dehydrogenase  3 oxo  11Z  octadecenyl CoA | 3 hydroxy 11Z octadecenyl CoA + NAD+ → 3 oxo 11Z octadecenyl CoA + H+ + NADH | cytosol | - | KJDHPH_02252 | -
Acetyl CoA C acyltransferase  cis hexadec 9 enoyl CoA | 3 oxo 11Z octadecenyl CoA + CoA → Acetyl-CoA + Hexadecenoyl-CoA (n-C16:1CoA) | cytosol | - | KJDHPH_01392 | -
3 hydroxyacyl CoA dehydrogenase  3 oxo  9Z  hexadecenyl CoA | S 3 hydroxy 9Z hexadecenyl CoA + NAD+ → 3 oxo 9Z hexadecenyl CoA + H+ + NADH | cytosol | - | KJDHPH_02252 | -
Acetyl CoA C acyltransferase  cis tetradec 7 enoyl CoA | 3 oxo 9Z hexadecenyl CoA + CoA → Acetyl-CoA + Tetradecenoyl-CoA (n-C14:1CoA) | cytosol | - | KJDHPH_01392 | -
3 hydroxyacyl CoA dehydrogenase  3 oxo  7Z  tetradecenyl CoA | S 3 hydroxy 7Z tetradecenyl CoA + NAD+ → 3 oxo 7Z tetradecenyl CoA + H+ + NADH | cytosol | - | KJDHPH_02252 | -
Acetyl CoA C acyltransferase  cis dodedec 5 enoyl CoA  C121d5 | 3 oxo 7Z tetradecenyl CoA + CoA → Acetyl-CoA + Cis dodedec 5 enoyl CoA | cytosol | - | KJDHPH_01392 | -
3 hydroxyacyl CoA dehydrogenase  3 oxo  5Z  dodedecenyl CoA | S 3 hydroxy 5Z dodedecenyl CoA + NAD+ → 3 oxo 5Z dodedecenyl CoA + H+ + NADH | cytosol | - | KJDHPH_02252 | -
Acetyl CoA C acyltransferase  cis dec 3 enoyl CoA  C101d3 | CoA + 3 oxo 5Z dodedecenyl CoA → Acetyl-CoA + 1-decanoyl-CoA | cytosol | - | KJDHPH_01392 | -
Decenyl coa cis trans isomerization  cis dec 3 enoyl CoA | 1-decanoyl-CoA → Trans-Dec-2-enoyl-CoA | cytosol | - | - | -
3 hydroxyacyl CoA dehydrogenase  3 oxo  9Z  octadecenyl CoA | S 3 hydroxy 9Z octadecenyl CoA + NAD+ → 3 oxo 9Z octadecenyl CoA + H+ + NADH | cytosol | - | KJDHPH_02252 | -
Acetyl CoA C acyltransferase  cis hexadec 7 enoyl CoA | 3 oxo 9Z octadecenyl CoA + CoA → Acetyl-CoA + Cis hexadec 7 enoyl CoA | cytosol | - | KJDHPH_01392 | -
3 hydroxyacyl CoA dehydrogenase  3 oxo  7Z  hexadecenyl CoA | S 3 hydroxy 7Z hexadecenyl CoA + NAD+ → 3 oxo 7Z hexadecenyl CoA + H+ + NADH | cytosol | - | KJDHPH_02252 | -
Acetyl CoA C acyltransferase  cis tetradec 5 enoyl CoA | 3 oxo 7Z hexadecenyl CoA + CoA → Acetyl-CoA + Cis tetradec 5 enoyl CoATetradecenoyl CoA n C141d5CoA | cytosol | - | KJDHPH_01392 | -
3 hydroxyacyl CoA dehydrogenase  3 oxo  5Z  tetradecenyl CoA | 3-hydroxy-(5Z)-dodecenoyl-CoA + NAD+ → 3 oxo 5Z tetradecenyl CoA + H+ + NADH | cytosol | - | KJDHPH_02252 | -
Acetyl CoA C acyltransferase  cis dodedec 3 enoyl CoA  C121d3 | 3 oxo 5Z tetradecenyl CoA + CoA → Acetyl-CoA + Cis dodedec 3 enoyl CoAdodedecenoyl CoA n C121d3CoA | cytosol | - | KJDHPH_01392 | -
Dodecenyl coa cis trans isomerization  cis dodec 3 enoyl CoA | Cis dodedec 3 enoyl CoAdodedecenoyl CoA n C121d3CoA → Trans-Dodec-2-enoyl-CoA | cytosol | - | - | -
3 hydroxyacyl CoA dehydrogenase  3 oxo  6Z  octadecenyl CoA | S 3 hydroxy 6Z octadecenyl CoA + NAD+ → 3 oxo 6Z octadecenyl CoA + H+ + NADH | cytosol | - | KJDHPH_02252 | -
Acetyl CoA C acyltransferase  cis hexadec 4 enoyl CoA | 3 oxo 6Z octadecenyl CoA + CoA → Acetyl-CoA + Cis hexadec 4 enoyl CoA | cytosol | - | KJDHPH_01392 | -
3 hydroxyacyl CoA dehydrogenase  3 oxo  4Z  hexadecenyl CoA | S 3 hydroxy 4Z hexadecenyl CoA + NAD+ → 3 oxo 4Z hexadecenyl CoA + H+ + NADH | cytosol | - | KJDHPH_02252 | -
Acetyl CoA C acyltransferase  cis tetradec 2 enoyl CoA | 3 oxo 4Z hexadecenyl CoA + CoA → Acetyl-CoA + Cis tetradec 2 enoyl CoATetradecenoyl CoA n C141 2Z CoA | cytosol | - | KJDHPH_01392 | -
Cis trans enoyl CoA isomerase  cis tetradec 2 enoyl CoA | Cis tetradec 2 enoyl CoATetradecenoyl CoA n C141 2Z CoA ⇌ Trans-Tetradec-2-enoyl-CoA | cytosol | - | - | -
3 hydroxyacyl CoA dehydrogenase  3 oxo  9Z 12Z  octadec dienyl CoA | S 3 hydroxy 9Z 12Z octadecedienyl CoA + NAD+ → 3 oxo 9Z 12Z octadec dienyl CoA + H+ + NADH | cytosol | - | KJDHPH_02252 | -
Acetyl CoA C acyltransferase  cis cis hexadec 7 10 dienoyl CoA | 3 oxo 9Z 12Z octadec dienyl CoA + CoA → Acetyl-CoA + Cis cis hexadec 7 10 dienoyl CoA | cytosol | - | KJDHPH_01392 | -
3 hydroxyacyl CoA dehydrogenase  3 oxo  7Z 10Z  hexadec dienyl CoA | 3-hydroxy-(7Z,10Z)-hexadecadienoyl-CoA + NAD+ → 3-oxo-(7Z,10Z)-hexadecadienoyl-CoA + H+ + NADH | cytosol | - | KJDHPH_02252 | -
Acetyl CoA C acyltransferase  cis cis tetradec 5 8 dienoyl CoA | 3-oxo-(7Z,10Z)-hexadecadienoyl-CoA + CoA → Acetyl-CoA + Cis cis tetradec 5 8 dienoyl CoA | cytosol | - | KJDHPH_01392 | -
3 hydroxyacyl CoA dehydrogenase  3 oxo  5Z 8Z  tetradec dienyl CoA | S 3 hydroxy 5Z 8Z tetradecedienyl CoA + NAD+ → 3 oxo 5Z 8Z tetradec dienyl CoA + H+ + NADH | cytosol | - | KJDHPH_02252 | -
Acetyl CoA C acyltransferase  cis cis dodedec 3 6 dienoyl CoA | 3 oxo 5Z 8Z tetradec dienyl CoA + CoA → Acetyl-CoA + Cis cis dodedec 3 6 dienoyl CoA | cytosol | - | KJDHPH_01392 | -
Cis trans isomerization  cis trans isomerization  3Z 6Z dodec dienoyl CoA | Cis cis dodedec 3 6 dienoyl CoA → Trans cis dodedec 2 6 dienoyl CoA | cytosol | - | - | -
3 hydroxyacyl CoA dehydrogenase  3 oxo  6Z  dodedecenyl CoA | S 3 hydroxy 6Z dodedecenyl CoA + NAD+ → 3 oxo 6Z dodedecenyl CoA + H+ + NADH | cytosol | - | KJDHPH_02252 | -
Acetyl CoA C acyltransferase  4 cis decenoyl CoA | 3 oxo 6Z dodedecenyl CoA + CoA → Acetyl-CoA + 4 cis decenoyl CoA | cytosol | - | KJDHPH_01392 | -
3 hydroxyacyl CoA dehydrogenase  3 oxo  4Z  decenyl CoA | 3 Hydroxy 4Z decenoyl CoA + NAD+ → 3 oxo 4Z decenoyl CoA + H+ + NADH | cytosol | - | KJDHPH_02252 | -
Malonyl-CoA Decarboxylase cytoplasmic | H+ + Malonyl CoA → Acetyl-CoA + CO2 | cytosol | 4.1.1.9 | KJDHPH_01441 or KJDHPH_05764 | -

Genes: KJDHPH_00597, KJDHPH_04246, KJDHPH_01720, KJDHPH_01529, KJDHPH_00251, KJDHPH_03500, KJDHPH_01951, KJDHPH_00429, KJDHPH_02094, KJDHPH_05301, KJDHPH_02252, KJDHPH_01392, KJDHPH_01441, KJDHPH_05764

Subsystem: Fatty Acid Metabolism